One subsystem of 745368.0 (lanl/friendlyNets), a genome-scale metabolic model of Gemmiger formicilis: 7 reactions and 10 genes.
The model file names no subsystems; reactions are grouped by the subsystem or pathway that their identifiers have in BiGG, VMH, KEGG or MetaCyc, so a group may be only a fragment of its pathway.

1. oxaloacetate carboxy-lyase (pyruvate-forming), EC 1.1.1.38, 1.1.1.40, 4.1.1.112
   Oxaloacetate + H+ -> CO2 + Pyruvate  (cytosol)
   Genes: ACDE48_RS03540 [WP_078783538.1] or ACDE48_RS01305 [WP_253012787.1] or ACDE48_RS01300 [WP_078783770.1]

2. (R)-Lactate:NAD+ oxidoreductase, EC 1.1.1.28
   D-Lactate + NAD <-> NADH + Pyruvate + H+  (cytosol)
   Genes: WP_270461921.1 or WP_270461885.1

3. (S)-Lactate:ferricytochrome-c 2-oxidoreductase, EC 1.1.2.3
   2 Cytochrome c3+ + L-Lactate <-> 2 Cytochrome c2+ + Pyruvate + 2 H+  (cytosol)
   Genes: ACDE48_RS04070 [WP_078784386.1]

4. ATP:pyruvate,phosphate phosphotransferase, EC 2.7.9.1
   ATP + Phosphate + Pyruvate -> PPi + AMP + Phosphoenolpyruvate + 2 H+  (cytosol)
   Genes: WP_270460618.1

5. Acetyl phosphate phosphohydrolase, EC 3.6.1.7
   H2O + Acetylphosphate -> Phosphate + Acetate + H+  (cytosol)
   Genes: WP_270459859.1

6. (S)-Malate:NADP+ oxidoreductase(oxaloacetate-decarboxylating), EC 1.1.1.40
   NADP + L-Malate -> NADPH + CO2 + Pyruvate  (cytosol)
   Genes: ACDE48_RS13685 [WP_270442604.1]

7. Acetyl-CoA:formate C-acetyltransferase, EC 2.3.1.54
   Acetyl-CoA + Formate -> CoA + Pyruvate  (cytosol)
   Genes: WP_270462129.1

Genes: ACDE48_RS03540, ACDE48_RS01305, ACDE48_RS01300, WP_270461921.1, WP_270461885.1, ACDE48_RS04070, WP_270460618.1, WP_270459859.1, ACDE48_RS13685, WP_270462129.1

Subsystem: Pyruvate metabolism